Valine, leucine, and isoleucine metabolism in an organism or community that the file does not name
Subsystem of NL_bin_18_pep (JianfengLiu1/Biohydrogen_GEMs_iMeta), a genome-scale metabolic model of an organism or community that the file does not name. It holds 14 reactions and 11 genes.
The model file names no subsystems; reactions are grouped by the subsystem or pathway that their identifiers have in BiGG, VMH, KEGG or MetaCyc, so a group may be only a fragment of its pathway.

reaction | equation | compartment | EC | gene rule | PMID
ACOADH2: Acyl CoA dehydrogenase  isobutyryl CoA | 2 Isobutyryl-CoA + O2 -> 2 2-Methylprop-2-enoyl-CoA + 2 H2O | cytosol | 1.3.99.2 | NL_bin_18_GM000231 | -
IPMD: 3-isopropylmalate dehydrogenase | 3-Carboxy-2-hydroxy-4-methylpentanoate + NAD+ -> 3-Carboxy-4-methyl-2-oxopentanoate + H+ + NADH | cytosol | 1.1.1.85 | NL_bin_18_GM000617 | -
OMCDC: 2-Oxo-4-methyl-3-carboxypentanoate decarboxylation | 3-Carboxy-4-methyl-2-oxopentanoate + H+ -> 4-Methyl-2-oxopentanoate + CO2 | cytosol | 1.1.1.85 | NL_bin_18_GM000617 (can also be spontaneous) | -
LEUTA: Leucine transaminase | 2-Oxoglutarate + L-Leucine <-> 4-Methyl-2-oxopentanoate + L-Glutamate | cytosol | 2.6.1.42, 2.6.1.6, 2.6.1.67 | - | -
IPPMIa: 3-isopropylmalate dehydratase | 3-Carboxy-2-hydroxy-4-methylpentanoate <-> 2-Isopropylmaleate + H2O | cytosol | 4.2.1.33 | NL_bin_18_GM000908 or NL_bin_18_GM001343 or (NL_bin_18_GM000615 and NL_bin_18_GM000616) or (NL_bin_18_GM001342 and NL_bin_18_GM001343) | -
IPPMIb: 2-isopropylmalate hydratase | 2-Isopropylmaleate + H2O <-> 3-Carboxy-3-hydroxy-4-methylpentanoate | cytosol | 4.2.1.33 | NL_bin_18_GM000908 or NL_bin_18_GM001343 or (NL_bin_18_GM000615 and NL_bin_18_GM000616) or (NL_bin_18_GM001342 and NL_bin_18_GM001343) | -
IPPS: 2-isopropylmalate synthase | 3-Methyl-2-oxobutanoate + Acetyl-CoA + H2O -> 3-Carboxy-3-hydroxy-4-methylpentanoate + CoA + H+ | cytosol | 2.3.3.13 | - | -
MB2CFO | FAD + 2-methylbutanoyl-CoA -> Trans-2-Methylbut-2-enoyl-CoA + FADH2 + 4 H+ | cytosol | - | NL_bin_18_GM000231 | -
THRD_L: L-threonine deaminase | L-Threonine -> 2-Oxobutanoate + Ammonium | cytosol | 4.3.1.19 | NL_bin_18_GM001407 | -
ACHBS: 2-aceto-2-hydroxybutanoate synthase | 2-Oxobutanoate + H+ + Pyruvate -> (S)-2-Aceto-2-hydroxybutanoate + CO2 | cytosol | 2.2.1.6 | NL_bin_18_GM000618 or NL_bin_18_GM001161 or (NL_bin_18_GM000618 and NL_bin_18_GM001161) | -
KARA2: Ketol-acid reductoisomerase (2-Acetolactate) | (S)-2-Aceto-2-hydroxybutanoate + H+ + NADPH <-> (R)-2,3-Dihydroxy-3-methylpentanoate + NADP+ | cytosol | 1.1.1.86 | - | -
DHAD2: Dihydroxy-acid dehydratase (2,3-dihydroxy-3-methylpentanoate) | (R)-2,3-Dihydroxy-3-methylpentanoate -> (S)-3-Methyl-2-oxopentanoate + H2O | cytosol | 4.2.1.9 | - | -
VPAMTr: Valine-pyruvate aminotransferase | 3-Methyl-2-oxobutanoate + L-Alanine <-> Pyruvate + L-Valine | cytosol | 2.6.1.66 | NL_bin_18_GM001113 | -
ACLS: Acetolactate synthase | H+ + 2 Pyruvate -> (S)-2-Acetolactate + CO2 | cytosol | 2.2.1.6 | NL_bin_18_GM000618 or NL_bin_18_GM001161 or (NL_bin_18_GM000618 and NL_bin_18_GM001161) | -

Genes: NL_bin_18_GM000618, NL_bin_18_GM001161, NL_bin_18_GM000231, NL_bin_18_GM000617, NL_bin_18_GM000908, NL_bin_18_GM001343, NL_bin_18_GM000615, NL_bin_18_GM000616, NL_bin_18_GM001342, NL_bin_18_GM001407, NL_bin_18_GM001113